One subsystem of Path2Models BMID000000141835, a genome-scale metabolic model of Gallibacterium anatis (strain UMN179): 6 reactions and 9 genes.
The model assigns no subsystems; reactions are grouped by the KEGG pathway of their KEGG reaction, so a group may be only a fragment of its pathway. Arrows are two-way because the pipeline did not curate directions.

reaction | equation | compartment | EC | gene rule | PMID
O3-acetyl-L-serine:hydrogen-sulfide 2-amino-2-carboxyethyltransferase | acetate + L-cysteine zwitterion ⇌ O-acetyl-L-serine zwitterion + hydrogen sulfide | intracellular | 2.5.1.47, 2.5.1.49, 2.5.1.65, 4.2.99.8 | UMN179_00519 or MetaCyc_GHKG_532_MONOMER | -
acetyl-CoA:L-serine O-acetyltransferase | CoA + O-acetyl-L-serine zwitterion ⇌ acetyl-CoA(4-) + L-serine | intracellular | 2.3.1.30 | UMN179_00994 or MetaCyc_GHKG_81_MONOMER or MetaCyc_GHKG_1024_MONOMER | -
O4-succinyl-L-homoserine:hydrogen sulfide S-(3-amino-3-carboxypropyl)transferase | O-succinyl-L-homoserinate(1-) + hydrogen sulfide ⇌ homocysteine zwitterion + succinate(2-) | intracellular | 2.5.1.-, 2.5.1.48, 4.2.99.9 | UMN179_00504 | -
3'-Phospho-5'-adenylyl sulfate 3'-phosphohydrolase | H2O + 3'-phosphoadenosine-5'-phosphosulfate ⇌ adenosine 5'-phosphosulfate + phosphate | intracellular | 3.1.3.7 | UMN179_01652 | -
ATP:adenylylsulfate 3'-phosphotransferase | H(+) + 3'-phosphoadenosine-5'-phosphosulfate + ADP ⇌ adenosine 5'-phosphosulfate + ATP | intracellular | 2.7.1.25 | UMN179_01652 | -
thiosulfate:cyanide sulfurtranserase | H(+) + hydrogen cyanide + trioxidosulfanidosulfate(1-) ⇌ H(+) + isothiocyanic acid + HSO(3)(-) | intracellular | 2.8.1.1 | MetaCyc_GHKG_1027_MONOMER or MetaCyc_GHKG_1036_MONOMER | -

Subsystem: Sulfur metabolism